One subsystem of Core_model_1_0_0_alpha (Subasree514/Flux_Simulations), a genome-scale metabolic model of an organism or community that the file does not name: 14 reactions.

1. ACONITATEDEHYDR-RXN:Aconitate hydratase, EC 4.2.1.3
   Citrate <-> H2O + CIS-ACONITATE  (cytoplasm)

2. ACONITATEHYDR-RXN:NIL, EC 4.2.1.3
   CIS-ACONITATE + H2O <-> THREO-DS-ISO-CITRATE  (cytoplasm)

3. ISOCIT-CLEAV-RXN:Isocitrate lyase, EC 4.1.3.1
   THREO-DS-ISO-CITRATE -> Glyoxalate + Succinate  (peroxisome)

4. MALSYN-RXN:NIL, EC 2.3.3.9
   Glyoxalate + H2O + ACETYL-COA -> H+ + CO-A + L-Malate  (peroxisome)

5. MALATE-DEH-RXN:Malate dehydrogenase, EC 1.1.1.37
   L-Malate + NAD <-> H+ + NADH + OXALACETIC_ACID  (peroxisome)

6. CITSYN-RXN:Citrate (si)-synthase, EC 2.3.3.1
   H2O + OXALACETIC_ACID + ACETYL-COA -> Citrate + H+ + CO-A  (peroxisome)

7. MALATE-DEH-RXN:Malate dehydrogenase, EC 1.1.1.37
   L-Malate + NAD <-> H+ + NADH + OXALACETIC_ACID  (cytoplasm)

8. MALATE-DEH-RXN:Malate dehydrogenase, EC 1.1.1.37
   L-Malate + NAD <-> OXALACETIC_ACID + H+ + NADH  (mitochondrion)

9. CITSYN-RXN:Citrate (si)-synthase, EC 2.3.3.1
   H2O + OXALACETIC_ACID + ACETYL-COA -> Citrate + CO-A + H+  (mitochondrion)

10. ACONITATEDEHYDR-RXN:Aconitate hydratase, EC 4.2.1.3
   Citrate <-> H2O + CIS-ACONITATE  (mitochondrion)

11. ACONITATEHYDR-RXN:NIL, EC 4.2.1.3
   H2O + CIS-ACONITATE <-> THREO-DS-ISO-CITRATE  (mitochondrion)

12. PYRUVDEH-RXN:NIL, EC 1.2.1.-
   NAD + CO-A + Pyruvate -> CARBON-DIOXIDE + ACETYL-COA + NADH  (mitochondrion)

13. MALATE-DEH-RXN:Malate dehydrogenase, EC 1.1.1.37
   L-Malate + NAD <-> H+ + NADH + OXALACETIC_ACID  (plastid)

14. PYRUVDEH-RXN:NIL, EC 1.2.1.-
   Pyruvate + NAD + CO-A -> NADH + ACETYL-COA + CARBON-DIOXIDE  (plastid)

Subsystem: glyoxylate cycle